The Consensus Genome-Scale Metabolic Model of Yeast (hongzhonglu/digital_cell_course): Pentose and glucuronate interconversions
Organism: Saccharomyces cerevisiae S288C
5 reactions and 1 gene.

reaction | equation | compartment | EC | gene rule | PMID
arabinose reductase | H+ + L-arabinose + NADPH -> L-arabinitol + NADP(+) | cytoplasm | 1.1.1.-, 1.1.1.21 | GRE3 | -
L-arabinitol:NAD+ 4-oxidoreductase (L-xylulose-forming) | L-arabinitol + NAD -> H+ + NADH + L-xylulose | cytoplasm | 1.1.1.12 | - | -
Xylitol:NADP+ 4-oxidoreductase (L-xylulose-forming) | H+ + NADPH + L-xylulose <-> NADP(+) + xylitol | cytoplasm | 1.1.1.10 | - | -
xylose reductase | D-xylose + H+ + NADPH -> NADP(+) + xylitol | cytoplasm | 1.1.1.-, 1.1.1.21 | GRE3 | -
D-arabinitol:NAT 4-oxidoreductase | NAD + D-arabinitol -> D-xylulose + H+ + NADH | cytoplasm | 1.1.1.11 | - | -